One subsystem of Bacillus_megaterium_DSM319_SEED_model (yw595/SEED), a genome-scale metabolic model of Priestia megaterium: 4 reactions and 6 genes.
The model file names no subsystems; reactions are grouped by the subsystem or pathway that their identifiers have in BiGG, VMH, KEGG or MetaCyc, so a group may be only a fragment of its pathway.

1. rxn03644, EC 5.-.-.-
   D-arabino-6-Phospho-hex-3-ulose <=> D-fructose-6-phosphate  (cytosol)
   Genes: (peg.2951) or (peg.810)

2. ATP:D-fructose-6-phosphate 1-phosphotransferase, EC 2.7.1.11
   ATP + D-fructose-6-phosphate <=> ADP + D-fructose-1,6-bisphosphate  (cytosol)
   Genes: peg.3969

3. D-Fructose-1,6-bisphosphate D-glyceraldehyde-3-phosphate-lyase, EC 4.1.2.13
   D-fructose-1,6-bisphosphate <=> Glycerone-phosphate + Glyceraldehyde3-phosphate  (cytosol)
   Genes: (peg.5140) or (peg.3455)

4. D-Fructose-1,6-bisphosphate 1-phosphohydrolase, EC 3.1.3.11
   H2O + D-fructose-1,6-bisphosphate => Phosphate + H+ + D-fructose-6-phosphate  (cytosol)
   Genes: peg.3384

Subsystem: Methane metabolism